Pathway: Biosynthesis of nucleotide sugars - Bifidobacterium coryneforme
KEGG pathway bcor01250
Organism: Bifidobacterium coryneforme (Prokaryotes > Bacteria > Actinomycetota > Bifidobacterium)
Projected from a reference pathway through KEGG orthologs, so not all of it need apply to this organism.
Class: Pathway map

[UDP-MurNAc biosynthesis, Fru-6P => UDP-MurNAc (module M00995, complete in this genome)]
1) D-Fructose 6-phosphate => D-Glucosamine 6-phosphate. L-Glutamine + D-Fructose 6-phosphate <=> L-Glutamate + D-Glucosamine 6-phosphate (R00768, EC 2.6.1.16). Catalysed by glutamine---fructose-6-phosphate transaminase (isomerizing): BCOR_1042.
2) D-Glucosamine 6-phosphate => alpha-D-Glucosamine 1-phosphate. alpha-D-Glucosamine 1-phosphate <=> D-Glucosamine 6-phosphate (R02060, EC 5.4.2.10). Catalysed by phosphoglucosamine mutase: BCOR_0367.
3) alpha-D-Glucosamine 1-phosphate => N-Acetyl-alpha-D-glucosamine 1-phosphate. Acetyl-CoA + alpha-D-Glucosamine 1-phosphate <=> CoA + N-Acetyl-alpha-D-glucosamine 1-phosphate (R05332, EC 2.3.1.157). Catalysed by bifunctional UDP-N-acetylglucosamine pyrophosphorylase / glucosamine-1-phosphate N-acetyltransferase: BCOR_0592.
4) N-Acetyl-alpha-D-glucosamine 1-phosphate => UDP-N-acetyl-alpha-D-glucosamine. UTP + N-Acetyl-alpha-D-glucosamine 1-phosphate <=> Diphosphate + UDP-N-acetyl-alpha-D-glucosamine (R00416, EC 2.7.7.23). Catalysed by bifunctional UDP-N-acetylglucosamine pyrophosphorylase / glucosamine-1-phosphate N-acetyltransferase: BCOR_0592.
5) UDP-N-acetyl-alpha-D-glucosamine => UDP-N-acetyl-3-(1-carboxyvinyl)-D-glucosamine. Phosphoenolpyruvate + UDP-N-acetyl-alpha-D-glucosamine <=> UDP-N-acetyl-3-(1-carboxyvinyl)-D-glucosamine + Orthophosphate (R00660, EC 2.5.1.7). Catalysed by UDP-N-acetylglucosamine 1-carboxyvinyltransferase: BCOR_0258.
6) UDP-N-acetyl-3-(1-carboxyvinyl)-D-glucosamine => UDP-N-acetylmuramate. UDP-N-acetylmuramate + NAD+ <=> UDP-N-acetyl-3-(1-carboxyvinyl)-D-glucosamine + NADH + H+ (R03191, EC 1.3.1.98). Catalysed by UDP-N-acetylmuramate dehydrogenase: BCOR_1191. Alternatively: UDP-N-acetylmuramate + NADP+ <=> UDP-N-acetyl-3-(1-carboxyvinyl)-D-glucosamine + NADPH + H+ (R03192, EC 1.3.1.98). Catalysed by UDP-N-acetylmuramate dehydrogenase: BCOR_1191.

[dTDP-L-Rha biosynthesis, Glc-1P => dTDP-L-Rha (module M00793, complete in this genome)]
1) D-Glucose 1-phosphate => dTDP-glucose. dTTP + D-Glucose 1-phosphate <=> Diphosphate + dTDP-glucose (R02328, EC 2.7.7.24). Catalysed by glucose-1-phosphate thymidylyltransferase: BCOR_0225.
2) dTDP-glucose => dTDP-4-oxo-6-deoxy-D-glucose. dTDP-glucose <=> dTDP-4-oxo-6-deoxy-D-glucose + H2O (R06513, EC 4.2.1.46). Catalysed by dTDP-glucose 4,6-dehydratase: BCOR_0223.
3) dTDP-4-oxo-6-deoxy-D-glucose <=> dTDP-4-dehydro-beta-L-rhamnose (R06514, EC 5.1.3.13). Catalysed by dTDP-4-dehydrorhamnose 3,5-epimerase/reductase: BCOR_0224.
4) dTDP-4-dehydro-beta-L-rhamnose => dTDP-L-rhamnose. dTDP-L-rhamnose + NADP+ <=> dTDP-4-dehydro-beta-L-rhamnose + NADPH + H+ (R02777, EC 1.1.1.133). Catalysed by dTDP-4-dehydrorhamnose 3,5-epimerase/reductase: BCOR_0224.

[UDP-Glc biosynthesis, Glc => UDP-Glc (module M00549, complete in this genome)]
1) alpha-D-Glucose => alpha-D-Glucose 6-phosphate. Polyphosphate + alpha-D-Glucose <=> Polyphosphate + alpha-D-Glucose 6-phosphate (R02189, EC 2.7.1.63). Catalysed by polyphosphate glucokinase: BCOR_0913.
2) alpha-D-Glucose 6-phosphate => D-Glucose 1-phosphate. D-Glucose 1-phosphate <=> alpha-D-Glucose 6-phosphate (R00959, EC 5.4.2.2). Catalysed by phosphoglucomutase: BCOR_1123.
3) D-Glucose 1-phosphate => UDP-glucose. UTP + D-Glucose 1-phosphate <=> Diphosphate + UDP-glucose (R00289, EC 2.7.7.9). Catalysed by UTP--glucose-1-phosphate uridylyltransferase: BCOR_0644.

[UDP-Gal biosynthesis, Gal => UDP-Gal (module M00554, complete in this genome)]
1) alpha-D-Galactose => alpha-D-Galactose 1-phosphate. ATP + alpha-D-Galactose <=> ADP + alpha-D-Galactose 1-phosphate (R01092, EC 2.7.1.6). Catalysed by galactokinase: BCOR_0340.
2) alpha-D-Galactose 1-phosphate => UDP-alpha-D-galactose. UDP-glucose + alpha-D-Galactose 1-phosphate <=> D-Glucose 1-phosphate + UDP-alpha-D-galactose (R00955, EC 2.7.7.12). Catalysed by UDPglucose--hexose-1-phosphate uridylyltransferase: BCOR_0339.

[UDP-Galf biosynthesis, UDP-Glc => UDP-Galf (module M01004, complete in this genome)]
1) UDP-glucose <=> UDP-alpha-D-galactose (R00291, EC 5.1.3.2). Catalysed by UDP-glucose 4-epimerase: BCOR_1088.
2) UDP-alpha-D-galactose <=> UDP-alpha-D-galactofuranose (R00505, EC 5.4.99.9). Catalysed by UDP-galactopyranose mutase: BCOR_1316.

[GDP-Man biosynthesis, Fru-6P => GDP-Man (module M01000, partly present)]
1) D-Fructose 6-phosphate <=> D-Mannose 6-phosphate. D-Mannose 6-phosphate <=> D-Fructose 6-phosphate (R00772, EC 5.3.1.8). Catalysed by mannose-6-phosphate isomerase: BCOR_1096.
2) D-Mannose 6-phosphate => D-Mannose 1-phosphate. Reaction R01818. No gene is listed for this step.
3) D-Mannose 1-phosphate => GDP-mannose. GTP + D-Mannose 1-phosphate <=> Diphosphate + GDP-mannose (R00885, EC 2.7.7.13). Catalysed by mannose-1-phosphate guanylyltransferase: BCOR_0298.

[Further reactions]
* alpha-D-Glucose 6-phosphate <=> D-Fructose 6-phosphate (R13199, EC 5.3.1.9). Catalysed by glucose-6-phosphate isomerase: BCOR_0299.
* UDP-L-arabinose <=> UDP-L-arabinofuranose (R09009, EC 5.4.99.9). Catalysed by UDP-galactopyranose mutase: BCOR_1316.
* D-Fructose => D-Fructose 6-phosphate. ATP + D-Fructose <=> ADP + D-Fructose 6-phosphate (R00760, EC 2.7.1.4). Catalysed by fructokinase: BCOR_0467.

[Modules complete in this genome]
* UDP-Glc biosynthesis, Glc => UDP-Glc (M00549)
* UDP-Gal biosynthesis, Gal => UDP-Gal (M00554)
* dTDP-L-Rha biosynthesis, Glc-1P => dTDP-L-Rha (M00793)
* UDP-GlcNAc biosynthesis, prokaryotes, Fru-6P => UDP-GlcNAc (M00909)
* UDP-MurNAc biosynthesis, Fru-6P => UDP-MurNAc (M00995)
* UDP-Galf biosynthesis, UDP-Glc => UDP-Galf (M01004)
